Starch and sucrose metabolism in Hafnia alvei ATCC 51873
Subsystem of AGORA 1.03 Hafnia alvei ATCC 51873, a genome-scale metabolic model of Hafnia alvei ATCC 51873. It holds 19 reactions and 16 genes.

1. 1,4-beta-D-Glucan glucohydrolase, reversible (BGLAr)
   cellobiose + H2O <=> 2 beta D-glucose  (cytosol)
   Genes: g.23113.CDS.2536

2. beta-glucoside kinase, cellobiose kinase (CELLBK)
   ATP + cellobiose => 6-Phospho-beta-D-glucosyl-(1,4)-D-glucose + ADP + H+  (cytosol)
   Genes: g.23113.CDS.2695

3. glycogen synthase (ADPGlc) (GLCS1), EC 2.4.1.21
   ADP alpha-D-glucoside(2-) => ADP + Glycogen + H+  (cytosol)
   Genes: g.23113.CDS.4059

4. glycogen phosphorylase (GLCP)
   Glycogen + phosphate => D-Glucose 1-phosphate  (cytosol)
   Genes: ((g.23113.CDS.4035)) or ((g.23113.CDS.4071))

5. 3 phospho D glyceroyl phosphate alpha D glucose 1 phosphate 6 phosphotransferase (G16BPS)
   3-Phospho-D-glyceroyl phosphate + D-Glucose 1-phosphate <=> 3-Phospho-D-glycerate + Alpha-D-Glucose 1,6-bisphosphate  (cytosol)
   Genes: g.23113.CDS.2231

6. Maltodextrin phosphorylase (maltopentaose) (MLTP1), EC 2.4.1.1
   maltopentaose + phosphate <=> D-Glucose 1-phosphate + Maltotetraose  (cytosol)
   Genes: g.23113.CDS.4035

7. Maltodextrin phosphorylase (maltohexaose) (MLTP2), EC 2.4.1.1
   Maltohexaose + phosphate <=> D-Glucose 1-phosphate + maltopentaose  (cytosol)
   Genes: g.23113.CDS.4035

8. Maltodextrin phosphorylase (maltoheptaose) (MLTP3), EC 2.4.1.1
   maltoheptaose + phosphate <=> D-Glucose 1-phosphate + Maltohexaose  (cytosol)
   Genes: g.23113.CDS.4035

9. Amylomaltase (maltohexaose) (AMALT4), EC 2.4.1.25
   Maltose + Maltohexaose => D-glucose + maltoheptaose  (cytosol)
   Genes: g.23113.CDS.4224

10. Maltose phosphorylase (MLTP4)
   Maltose + phosphate <=> beta D-Glucose 1-phosphate + D-glucose  (cytosol)
   Genes: (g.23113.CDS.1026) and (g.23113.CDS.1026)

11. alpha,alpha-Trehalose:orthophosphate beta-D-glucosyltransferase (TREGLUDR2)
   phosphate + Trehalose <=> beta D-Glucose 1-phosphate + D-glucose  (cytosol)
   Genes: (g.23113.CDS.1026) and (g.23113.CDS.1026)

12. Amylomaltase (maltopentaose) (AMALT3), EC 2.4.1.25
   Maltose + maltopentaose => D-glucose + Maltohexaose  (cytosol)
   Genes: g.23113.CDS.4224

13. Amylomaltase (maltotetraose) (AMALT2), EC 2.4.1.25
   Maltose + Maltotetraose => D-glucose + maltopentaose  (cytosol)
   Genes: g.23113.CDS.4224

14. maltose-6-phosphate hydrolase (MALT6PH)
   H2O + Maltose 6-phosphate => D-Glucose 6-phosphate + D-glucose  (cytosol)
   Genes: g.23113.CDS.4415

15. maltose trehalose isomerase (MTI), EC 5.4.99.16
   Trehalose <=> Maltose  (cytosol)
   Genes: g.23113.CDS.1742

16. Amylomaltase (maltotriose) (AMALT1), EC 2.4.1.25
   Maltose + maltotriose => D-glucose + Maltotetraose  (cytosol)
   Genes: g.23113.CDS.4224

17. Alpha-Glucosidase (MALT), EC 3.2.1.20
   H2O + Maltose => 2 D-glucose  (cytosol)
   Genes: ((g.23113.CDS.2623 or g.23113.CDS.2218)) or ((g.23113.CDS.3049)) or ((g.23113.CDS.2121))

18. trehalose-6-phosphate hydrolase (TRE6PH), EC 3.2.1.122, 3.2.1.93
   H2O + alpha,alpha-Trehalose 6-phosphate => D-Glucose 6-phosphate + D-glucose  (cytosol)
   Genes: g.23113.CDS.4447

19. UDPglucose Pyrophosphohydrolase (UDPGP), EC 3.6.1.45, 3.6.1.8, 3.6.1.9
   H2O + UDPglucose => D-Glucose 1-phosphate + 2 H+ + UMP  (cytosol)
   Genes: g.23113.CDS.1992